L_lactis_310 (DriesClose/Validation-PaRMMoSaHN): glutathione-mediated detoxification II
Organism: an organism or community that the file does not name
7 reactions and 3 genes.

1. L-Cysteine hydrogen-sulfide-lyase (deaminating; pyruvate-forming) (rxn00566_c0), EC 4.4.1.1, 4.2.1.15
   H2O + L-Cysteine -> H+ + Pyruvate + NH3 + H2S  (cytosol)
   Genes: MAHDIM_00730 or MAHDIM_04655 or MAHDIM_11165

2. L-Cystine L-Cysteine-lyase (deaminating) (rxn01735_c0), EC 4.4.1.1, 4.2.1.15
   H2O + L-Cystine <-> Pyruvate + NH3 + Thiocysteine  (cytosol)
   Genes: MAHDIM_00730 or MAHDIM_04655 or MAHDIM_11165

3. Cystathionine L-homocysteine-lyase (deaminating) (rxn00950_c0), EC 4.4.1.13, 4.4.1.6, 4.4.1.8
   H2O + Cystathionine -> Pyruvate + NH3 + Homocysteine  (cytosol)
   Genes: MAHDIM_00730 or MAHDIM_04655

4. Selenocystathionine L-homocysteine-lyase (deaminating) (rxn03379_c0), EC 4.4.1.13, 4.4.1.6, 4.4.1.8
   H2O + Selenocystathionine -> Pyruvate + NH3 + Selenohomocysteine  (cytosol)
   Genes: MAHDIM_00730 or MAHDIM_04655

5. S-Alkyl-L-cysteine alkylthiol-lyase (deaminating) (rxn06282_c0), EC 4.4.1.13, 4.4.1.6, 4.4.1.8
   H2O + H+ + S-Alkyl-L-cysteine -> Pyruvate + NH3 + Alkyl thiol  (cytosol)
   Genes: MAHDIM_00730 or MAHDIM_04655

6. RS-CH2-CH(NH3+)COO- thiol-lyase (deaminating) (rxn06404_c0), EC 4.4.1.13, 4.4.1.6, 4.4.1.8
   H2O + H+ + S-Aryl-L-cysteine -> Pyruvate + NH3 + RSH  (cytosol)
   Genes: MAHDIM_00730 or MAHDIM_04655

7. L-cystathionine L-homocysteine-lyase (deaminating; pyruvate-forming) (rxn15166_c0), EC 4.4.1.13, 4.4.1.6, 4.4.1.8
   H2O + (2R)-2-azaniumyl-4-{[(2R)-2-azaniumyl-2-carboxylatoethyl]sulfanyl}butanoate -> Pyruvate + NH3 + Homocysteine  (cytosol)
   Genes: MAHDIM_00730 or MAHDIM_04655